AGORA 1.03 Clostridium difficile R20291: Ubiquinone and other terpenoid-quinone biosynthesis
Organism: Clostridium difficile R20291
18 reactions.

- chorismate => 4-hydroxybenzoate + pyruvate in the cytosol. Chorismate pyruvate lyase (EC 4.1.3.40), no gene assigned.
- 4-hydroxybenzoate + all-trans-Octaprenyl diphosphate => 3-Octaprenyl-4-hydroxybenzoate + Diphosphate in the cytosol. Hydroxybenzoate octaprenyltransferase (EC 2.5.1.39), no gene assigned.
- 3-Octaprenyl-4-hydroxybenzoate + H+ => 2-Octaprenylphenol + CO2 in the cytosol. Octaprenyl-hydroxybenzoate decarboxylase (EC 4.1.1.98), no gene assigned.
- 2-Octaprenylphenol + 2 ATP + 3 H2O + NAD+ => 2-Octaprenyl-6-hydroxyphenol + 2 ADP + 3 H+ + NADH + 2 phosphate in the cytosol. 2-Octaprenylphenol hydroxylase (anaerobic), no gene assigned.
- 2-Octaprenyl-6-hydroxyphenol + S-Adenosyl-L-methionine => 2-Octaprenyl-6-methoxyphenol + S-Adenosyl-L-homocysteine + H+ in the cytosol. 2-octaprenyl-6-hydroxyphenol methylase (EC 2.1.1.222), no gene assigned.
- 2-Octaprenyl-6-methoxyphenol + 2 ATP + 3 H2O + NAD+ => 2-Octaprenyl-6-methoxy-1,4-benzoquinol + 2 ADP + 3 H+ + NADH + 2 phosphate in the cytosol. 2-octaprenyl-6-methoxyphenol hydroxylase (anaerobic), no gene assigned.
- 2-Octaprenyl-6-methoxy-1,4-benzoquinol + S-Adenosyl-L-methionine => 2-Octaprenyl-3-methyl-6-methoxy- 1,4-benzoquinol + S-Adenosyl-L-homocysteine + H+ in the cytosol. 2-Octaprenyl-6-methoxy-benzoquinol methylase (EC 2.1.1.201), no gene assigned.
- 2-Octaprenyl-3-methyl-6-methoxy- 1,4-benzoquinol + 2 ATP + 3 H2O + NAD+ => 2-Octaprenyl-3-methyl-5-hydroxy-6-methoxy-1,4-benzoquinol + 2 ADP + 3 H+ + NADH + 2 phosphate in the cytosol. 2-Octaprenyl-3-methyl-6-methoxy-1,4-benzoquinol hydroxylase (anaerobic), no gene assigned.
- 2-Octaprenyl-3-methyl-5-hydroxy-6-methoxy-1,4-benzoquinol + S-Adenosyl-L-methionine => S-Adenosyl-L-homocysteine + H+ + Ubiquinol-8 in the cytosol. 3-Dimethylubiquinonol 3-methyltransferase (EC 2.1.1.64), no gene assigned.
- S-Adenosyl-L-homocysteine + H+ + Menaquinone 7 => 2-Demethylmenaquinone 7 + S-Adenosyl-L-methionine in the cytosol. S-adenosylmethione:2-demthylmenaquinone methyltransferase (menaquinone 7), reversed, no gene assigned.
- 2-Demethylmenaquinone 7 + CO2 + NADH + Diphosphate => 1,4-Dihydroxy-2-naphthoate + all-trans-Heptaprenyl diphosphate + NAD+ in the cytosol. 1,4-dihydroxy-2-naphthoate polyprenyltransferase, no gene assigned.
- 1,4-Dihydroxy-2-naphthoate + H+ + all-trans-Octaprenyl diphosphate => 2-Demethylmenaquinol 8 + CO2 + Diphosphate in the cytosol. 1,4-dihydroxy-2-naphthoate octaprenyltransferase (EC 2.5.1.74), no gene assigned.
- 2-Demethylmenaquinone 8 + S-Adenosyl-L-methionine <=> S-Adenosyl-L-homocysteine + H+ + Menaquinone 8 in the cytosol. S-adenosylmethione:2-demthylmenaquinone methyltransferase (menaquinone 8), no gene assigned.
- 2-Oxoglutarate + H+ + Isochorismate <=> 2-Succinyl-6-hydroxy-2,4-cyclohexadiene-1-carboxylate + CO2 + pyruvate in the cytosol. 2 succinyl 6 hydroxy 2 4 cyclohexadiene 1 carboxylate synthase, no gene assigned.
- 2-Succinyl-6-hydroxy-2,4-cyclohexadiene-1-carboxylate => H2O + o-Succinylbenzoate in the cytosol. O-succinylbenzoate-CoA synthase (EC 4.2.1.113), no gene assigned.
- ATP + CoA + o-Succinylbenzoate => AMP + Diphosphate + O-Succinylbenzoyl-CoA in the cytosol. o-succinylbenzoate-CoA ligase (EC 6.2.1.26), no gene assigned.
- O-Succinylbenzoyl-CoA => CoA + 1,4-Dihydroxy-2-naphthoate in the cytosol. naphthoate synthase (EC 4.1.3.36), no gene assigned.
- chorismate <=> Isochorismate in the cytosol. isochorismate synthase (EC 5.4.4.2), no gene assigned.